De Novo Triacylglycerol Biosynthesis TG(20:1(11Z)/22:2(13Z,16Z)/18:3(9Z,12Z,15Z)) (SMP0022860, PW023735)

Organism: Homo sapiens
Category: Metabolite Pathway / Metabolic

Description
A triglyceride (TG, triacylglycerol, TAG, or triacylglyceride) is an ester derived from glycerol and three fatty acids. Triglycerides are the main constituents of body fat in humans and other animals, as well as vegetable fat. They are also present in the blood to enable the bidirectional transference of adipose fat and blood glucose from the liver, and are a major component of human skin oils. (Wikipedia) De novo biosynthesis of triglycerides is also known as the phosphatidic acid pathway, and it is mainly associated with the liver and adipose tissue. All membrane-localized enzymes are coloured dark green in the image. First, dihydroxyacetone phosphate (or glycerone phosphate) from glycolysis is used by the cytosolic enzyme glycerol-3-phosphate dehydrogenase [NAD(+)] to synthesize sn-glycerol 3-phosphate. Second, the mitochondrial outer membrane enzyme glycerol-3-phosphate acyltransferase esterifies an acyl-group to the sn-1 position of sn-glycerol 3-phosphate to form 1-acyl-sn-glycerol 3-phosphate (lysophosphatidic acid or LPA). The next three steps are localized to the endoplasmic reticulum membrane. The enzyme 1-acyl-sn-glycerol-3-phosphate acyltransferase converts LPA into phosphatidic acid (1,2-diacyl-sn-glycerol 3-phosphate) by esterifying an acyl-group to the sn-2 position of the glycerol backbone. Next, magnesium-dependent phosphatidate phosphatase catalyzes the conversion of phosphatidic acid into diacylglycerol. Last, the enzyme diacylglycerol O-acyltransferase synthesizes triacylglycerol from diacylglycerol and a fatty acyl-CoA.

Reactions and transport
1. NADH + Dihydroxyacetone phosphate + Hydrogen Ion => NAD + Glycerol 3-phosphate; catalyst: Glycerol-3-phosphate dehydrogenase [NAD(+)], cytoplasmic (GPD1)
2. Gondoyl-CoA + Glycerol 3-phosphate => Coenzyme A + LPA(20:1(11Z)/0:0); catalyst: Glycerol-3-phosphate acyltransferase 1, mitochondrial (GPAM)
3. LPA(20:1(11Z)/0:0) + Docosadienoyl-CoA => Coenzyme A + PA(20:1(11Z)/22:2(13Z,16Z)); catalyst: 1-acyl-sn-glycerol-3-phosphate acyltransferase alpha (AGPAT1)
4. PA(20:1(11Z)/22:2(13Z,16Z)) + Water => DG(20:1(11Z)/22:2(13Z,16Z)/0:0) + Phosphate; catalyst: Phosphatidate phosphatase LPIN1 (LPIN1)
5. alpha-Linolenoyl-CoA + DG(20:1(11Z)/22:2(13Z,16Z)/0:0) => Coenzyme A + TG(20:1(11Z)/22:2(13Z,16Z)/18:3(9Z,12Z,15Z)); catalyst: Diacylglycerol O-acyltransferase 1 (DGAT1)

Linked pathways
Glycolysis via Dihydroxyacetone phosphate

Proteins
Glycerol-3-phosphate acyltransferase 1, mitochondrial (GPAM, Q9HCL2); Glycerol-3-phosphate dehydrogenase [NAD(+)], cytoplasmic (GPD1, P21695); 1-acyl-sn-glycerol-3-phosphate acyltransferase alpha (AGPAT1, Q99943); Diacylglycerol O-acyltransferase 1 (DGAT1, O75907); Phosphatidate phosphatase LPIN1 (LPIN1, Q14693)

Metabolites
Coenzyme A; DG(20:1(11Z)/22:2(13Z,16Z)/0:0); Dihydroxyacetone phosphate; Docosadienoyl-CoA; Glycerol 3-phosphate; Gondoyl-CoA; Hydrogen Ion; LPA(20:1(11Z)/0:0); NAD; NADH; PA(20:1(11Z)/22:2(13Z,16Z)); Phosphate; TG(20:1(11Z)/22:2(13Z,16Z)/18:3(9Z,12Z,15Z)); Water; alpha-Linolenoyl-CoA

References
PMID 18238778, PMID 21873652, PMID 16214399, PMID 8944226, PMID 24549054, PMID 7772607, PMID 14702039, PMID 17974005